698950.3 (emmamglass/bacterialvaginosis_interactions): Folate biosynthesis
Organism: Gardnerella vaginalis 284V
8 reactions and 5 genes.
The model file names no subsystems; reactions are grouped by the subsystem or pathway that their identifiers have in BiGG, VMH, KEGG or MetaCyc, so a group may be only a fragment of its pathway.
Identifiers like rha:RHA1_ro06665 are KEGG genes, often of other species, which seem to stand in for this genome's matching genes.

- L-Glutamine + Chorismate <=> ADC + L-Glutamate in the cytosol. Aminodeoxychorismate Synthase (EC 2.6.1.85), encoded by rha:RHA1_ro06665 or hco:LOKO_02855.
- Dihydropteroate + ATP + L-Glutamate => Dihydrofolate + ADP + Phosphate + H+ in the cytosol. 7,8-dihydrofolate synthetase (EC 6.3.2.12, 6.3.2.17), encoded by gvg:HMPREF0421_21186.
- Dihydroneopterin <=> Glycolaldehyde + 6-hydroxymethyl dihydropterin in the cytosol. Dihydroneopterin Aldolase (EC 4.1.2.25), encoded by gvh:HMPREF9231_1112.
- 6-hydroxymethyl dihydropterin + ATP <=> 2-Amino-4-hydroxy-6-hydroxymethyl-7-8-dihydropteridinediphosphate + AMP + 2 H+ in the cytosol. 2-amino-4-hydroxy-6-hydroxymethyldihydropteridine diphosphokinase (EC 2.7.6.3), encoded by gvh:HMPREF9231_1112.
- H2O + GTP => Formamidopyrimidine nucleoside triphosphate + H+ in the cytosol. Gtp 8,9-Hydrolase (EC 3.5.4.16), encoded by ful:C4N20_06915.
- H2O + Formamidopyrimidine nucleoside triphosphate <=> 2,5-Diaminopyrimidine nucleoside triphosphate + Formate + H+ in the cytosol. Formamidopyrimidine Nucleoside Triphosphate Amidohydrolase (EC 3.5.4.16), encoded by ful:C4N20_06915.
- 2,5-Diaminopyrimidine nucleoside triphosphate <=> 2,5-Diamino-6-(5'-triphosphoryl-3',4'-trihydroxy-2'-oxopentyl)- amino-4-oxopyrimidine in the cytosol. 2,5-Diaminopyrimidine Nucleoside Triphosphate Mutase (EC 3.5.4.16), encoded by ful:C4N20_06915.
- 2,5-Diamino-6-(5'-triphosphoryl-3',4'-trihydroxy-2'-oxopentyl)- amino-4-oxopyrimidine => 7,8-Dihydroneopterin 3'-triphosphate + H2O in the cytosol. 2-Amino-4-Hydroxy-6-(Erythro-1,2,3-Trihydroxypropyl) Dihydropteridine Triphosphate Hydrolase (EC 3.5.4.16), encoded by ful:C4N20_06915.

Genes: gvg:HMPREF0421_21186, rha:RHA1_ro06665, hco:LOKO_02855, gvh:HMPREF9231_1112, ful:C4N20_06915